Terpenoid backbone biosynthesis - Bacillus subtilis subsp. subtilis RO-NN-1
KEGG pathway bsr00900
Organism: Bacillus subtilis subsp. subtilis RO-NN-1 (Prokaryotes > Bacteria > Bacilli > Bacillus)
The steps and any description are KEGG's general ones. This genome's genes are matched to them by orthology.
Class: Metabolism > Metabolism of terpenoids and polyketides

Terpenoids, also known as isoprenoids, are a large class of natural products consisting of isoprene (C5) units. There are two biosynthetic pathways, the mevalonate pathway and the non-mevalonate pathway or the MEP/DOXP pathway, for the terpenoid building blocks: isopentenyl diphosphate (IPP) and dimethylallyl diphosphate (DMAPP). The action of prenyltransferases then generates higher-order building blocks: geranyl diphosphate (GPP), farsenyl diphosphate (FPP), and geranylgeranyl diphosphate (GGPP), which are the precursors of monoterpenoids (C10), sesquiterpenoids (C15), and diterpenoids (C20), respectively. Condensation of these building blocks gives rise to the precursors of sterols (C30) and carotenoids (C40). The MEP/DOXP pathway is absent in higher animals and fungi, but in green plants the MEP/DOXP and mevalonate pathways co-exist in separate cellular compartments. The MEP/DOXP pathway, operating in the plastids, is responsible for the formation of essential oil monoterpenes and linalyl acetate, some sesquiterpenes, diterpenes, and carotenoids and phytol. The mevalonate pathway, operating in the cytosol, gives rise to triterpenes, sterols, and most sesquiterpenes.

C5 isoprenoid biosynthesis, non-mevalonate pathway (module M00096, complete in this genome)
(1) D-Glyceraldehyde 3-phosphate + Pyruvate <=> 1-Deoxy-D-xylulose 5-phosphate. Pyruvate + D-Glyceraldehyde 3-phosphate <=> 1-Deoxy-D-xylulose 5-phosphate + CO2 (R05636, EC 2.2.1.7). Catalysed by 1-deoxy-D-xylulose-5-phosphate synthase: dxs (I33_2507).
(2) 1-Deoxy-D-xylulose 5-phosphate => 2-C-Methyl-D-erythritol 4-phosphate. 2-C-Methyl-D-erythritol 4-phosphate + NADP+ <=> 1-Deoxy-D-xylulose 5-phosphate + NADPH + H+ (R05688, EC 1.1.1.267). Catalysed by 1-deoxy-D-xylulose-5-phosphate reductoisomerase: dxr (I33_1842).
(3) 2-C-Methyl-D-erythritol 4-phosphate => 4-(Cytidine 5'-diphospho)-2-C-methyl-D-erythritol. 2-C-Methyl-D-erythritol 4-phosphate + CTP <=> 4-(Cytidine 5'-diphospho)-2-C-methyl-D-erythritol + Diphosphate (R05633, EC 2.7.7.60). Catalysed by 2-C-methyl-D-erythritol 4-phosphate cytidylyltransferase: ispD (I33_0120).
(4) 4-(Cytidine 5'-diphospho)-2-C-methyl-D-erythritol => 2-Phospho-4-(cytidine 5'-diphospho)-2-C-methyl-D-erythritol. 4-(Cytidine 5'-diphospho)-2-C-methyl-D-erythritol + ATP <=> 2-Phospho-4-(cytidine 5'-diphospho)-2-C-methyl-D-erythritol + ADP (R05634, EC 2.7.1.148). Catalysed by 4-diphosphocytidyl-2-C-methyl-D-erythritol kinase: ispE (I33_0057).
(5) 2-Phospho-4-(cytidine 5'-diphospho)-2-C-methyl-D-erythritol => 2-C-Methyl-D-erythritol 2,4-cyclodiphosphate. 2-Phospho-4-(cytidine 5'-diphospho)-2-C-methyl-D-erythritol <=> 2-C-Methyl-D-erythritol 2,4-cyclodiphosphate + CMP (R05637, EC 4.6.1.12). Catalysed by 2-C-methyl-D-erythritol 2,4-cyclodiphosphate synthase: ispF (I33_0121).
(6) 2-C-Methyl-D-erythritol 2,4-cyclodiphosphate => 1-Hydroxy-2-methyl-2-butenyl 4-diphosphate. 2-C-Methyl-D-erythritol 2,4-cyclodiphosphate + 2 Reduced ferredoxin <=> 1-Hydroxy-2-methyl-2-butenyl 4-diphosphate + H2O + 2 Oxidized ferredoxin (R08689, EC 1.17.7.1). Catalysed by (E)-4-hydroxy-3-methylbut-2-enyl-diphosphate synthase: ispG (I33_2589). Alternatively: 1-Hydroxy-2-methyl-2-butenyl 4-diphosphate + H2O + Oxidized flavodoxin <=> 2-C-Methyl-D-erythritol 2,4-cyclodiphosphate + Reduced flavodoxin (R10859, EC 1.17.7.3). Catalysed by (E)-4-hydroxy-3-methylbut-2-enyl-diphosphate synthase: ispG.
(7) 1-Hydroxy-2-methyl-2-butenyl 4-diphosphate => Isopentenyl diphosphate. 1-Hydroxy-2-methyl-2-butenyl 4-diphosphate + 2 Reduced ferredoxin + 2 H+ <=> Isopentenyl diphosphate + 2 Oxidized ferredoxin + H2O (R05884, EC 1.17.7.4). Catalysed by 4-hydroxy-3-methylbut-2-en-1-yl diphosphate reductase: ispH (I33_2598).
(8) Isopentenyl diphosphate <=> Dimethylallyl diphosphate (R01123, EC 5.3.3.2). Catalysed by isopentenyl-diphosphate Delta-isomerase: fni (I33_2349).

C10-C20 isoprenoid biosynthesis, bacteria (module M00364, complete in this genome)
(1) Dimethylallyl diphosphate + Isopentenyl diphosphate => Geranyl diphosphate. Dimethylallyl diphosphate + Isopentenyl diphosphate <=> Diphosphate + Geranyl diphosphate (R01658, EC 2.5.1.1). Catalysed by geranylgeranyl diphosphate synthase, type II: I33_2508.
(2) Geranyl diphosphate + Isopentenyl diphosphate => trans,trans-Farnesyl diphosphate. Geranyl diphosphate + Isopentenyl diphosphate <=> Diphosphate + trans,trans-Farnesyl diphosphate (R02003, EC 2.5.1.10). Catalysed by geranylgeranyl diphosphate synthase, type II: I33_2508.
(3) trans,trans-Farnesyl diphosphate + Isopentenyl diphosphate => Geranylgeranyl diphosphate. trans,trans-Farnesyl diphosphate + Isopentenyl diphosphate <=> Diphosphate + Geranylgeranyl diphosphate (R02061, EC 2.5.1.29). Catalysed by geranylgeranyl diphosphate synthase, type II: I33_2508.

Further reactions
- Acetyl-CoA <=> Acetoacetyl-CoA. 2 Acetyl-CoA <=> CoA + Acetoacetyl-CoA (R00238, EC 2.3.1.9). Catalysed by acetyl-CoA C-acetyltransferase: I33_1168, mmgA (I33_2495).
- trans-Anhydromevalonate 5-phosphate => Isopentenyl phosphate. trans-Anhydromevalonate 5-phosphate <=> Isopentenyl phosphate + CO2 (R12895, EC 4.1.1.126). Catalysed by flavin prenyltransferase: I33_0415.
- 1-Hydroxy-2-methyl-2-butenyl 4-diphosphate => Dimethylallyl diphosphate. Dimethylallyl diphosphate + 2 Oxidized ferredoxin + H2O <=> 1-Hydroxy-2-methyl-2-butenyl 4-diphosphate + 2 Reduced ferredoxin + 2 H+ (R08210, EC 1.17.7.4). Catalysed by 4-hydroxy-3-methylbut-2-en-1-yl diphosphate reductase: ispH.
- trans,trans-Farnesyl diphosphate => di-trans,poly-cis-Undecaprenyl diphosphate. trans,trans-Farnesyl diphosphate + 8 Isopentenyl diphosphate <=> di-trans,poly-cis-Undecaprenyl diphosphate + 8 Diphosphate (R06447, EC 2.5.1.31). Catalysed by undecaprenyl diphosphate synthase: uppS (I33_1840).
- trans,trans-Farnesyl diphosphate => all-trans-Heptaprenyl diphosphate. trans,trans-Farnesyl diphosphate + 4 Isopentenyl diphosphate <=> all-trans-Heptaprenyl diphosphate + 4 Diphosphate (R09247, EC 2.5.1.30). Catalysed by heptaprenyl diphosphate synthase component 1: I33_2336; heptaprenyl diphosphate synthase component 2: hepT (I33_2334).

Compounds on the reference map, across all species
Pyruvate; Acetyl-CoA; D-Glyceraldehyde 3-phosphate; Isopentenyl diphosphate; Dimethylallyl diphosphate; Acetoacetyl-CoA; Geranyl diphosphate; Geranylgeranyl diphosphate; (S)-3-Hydroxy-3-methylglutaryl-CoA; (R)-Mevalonate; trans,trans-Farnesyl diphosphate; (R)-5-Phosphomevalonate; (2E,6E)-Farnesol; (R)-5-Diphosphomevalonate; all-trans-Hexaprenyl diphosphate; cis-1,4-Polyisoprene; 2-trans,6-trans-Farnesal; all-trans-Nonaprenyl diphosphate; all-trans-Octaprenyl diphosphate; all-trans-Heptaprenyl diphosphate; Protein C-terminal S-farnesyl-L-cysteine; di-trans,poly-cis-Undecaprenyl diphosphate; Protein C-terminal S-farnesyl-L-cysteine methyl ester; Phytyl diphosphate; ditrans,polycis-Polyprenyl diphosphate; Polyprenol; 2-C-Methyl-D-erythritol 4-phosphate; 4-(Cytidine 5'-diphospho)-2-C-methyl-D-erythritol; 2-Phospho-4-(cytidine 5'-diphospho)-2-C-methyl-D-erythritol; 1-Deoxy-D-xylulose 5-phosphate; 2-C-Methyl-D-erythritol 2,4-cyclodiphosphate; 1-Hydroxy-2-methyl-2-butenyl 4-diphosphate; Isoprene; 2-cis,6-trans-Farnesyl diphosphate; all-trans-Decaprenyl diphosphate; trans,octacis-Decaprenyl diphosphate; Farnesylcysteine; 2-cis,6-cis-Farnesyl diphosphate; tritrans,heptacis-Undecaprenyl diphosphate; trans,polycis-Polyprenyl diphosphate; S-Farnesyl protein; trans,trans-Farnesyl phosphate; Isopentenyl phosphate; (R)-Mevalonate 3-phosphate; (R)-Mevalonate 3,5-bisphosphate; trans-Anhydromevalonate 5-phosphate

Modules complete in this genome
- C10-C20 isoprenoid biosynthesis, bacteria (M00364)
- C5 isoprenoid biosynthesis, non-mevalonate pathway (M00096)

Related pathways
- Glycolysis / Gluconeogenesis; Ubiquinone and other terpenoid-quinone biosynthesis; Cysteine and methionine metabolism; Carotenoid biosynthesis
